Pentose and glucuronate interconversions in Acinetobacter baumannii ABNIH1
Subsystem of AGORA2 Acinetobacter baumannii ABNIH1, a genome-scale metabolic model of Acinetobacter baumannii ABNIH1, version 2.01. It holds 3 reactions and 5 genes.

1. 2,5-dioxopentanoate:NADP+ 5-oxidoreductase, EC 1.2.1.3, 1.2.1.26
   2,5-Dioxopentanoate + H2O + NADP+ <=> 2-Oxoglutarate + 2 H+ + NADPH  (cytosol)
   Genes: ABNIH1_RS35460 or ABNIH1_RS25665 or ABNIH1_RS35765

2. arabinose-5-phosphate isomerase, EC 5.3.1.13
   D-ribulose 5-phosphate(2-) <=> D-Arabinose 5-phosphate  (cytosol)
   Genes: ABNIH1_RS25180

3. L-ribulose-5-phosphate 3-epimerase, EC 5.1.3.22, 5.-.-.-
   L-Ribulose 5-phosphate <=> L-Xylulose 5-phosphate  (cytosol)
   Genes: 992402.3.2162_38.peg

Genes: ABNIH1_RS35460, ABNIH1_RS25665, ABNIH1_RS35765, ABNIH1_RS25180, 992402.3.2162_38.peg